MD2 (SystemsBioinformatics/pub-data): GlycolysisGluconeogenesis
Organism: Lactiplantibacillus plantarum WCFS1
9 reactions and 11 genes.

1. Fructose-1-phosphate kinase (FRUK), EC 2.7.1.56
   ATP + D-Fructose 1-phosphate → ADP + D-Fructose 1,6-bisphosphate + H+  (cytosol)
   Genes: lp_2096 [lp_2096_LLMG_RS07905]
   MetaNetX MNXR99652

2. Fructose-bisphosphate aldolase (FBA), EC 4.1.2.13
   D-Fructose 1,6-bisphosphate ⇌ Dihydroxyacetone phosphate + Glyceraldehyde 3-phosphate  (cytosol)
   Genes: lp_0330 [lp_0330_LLMG_RS10835]
   KEGG R01068; MetaNetX MNXR99459

3. Triose-phosphate isomerase (TPI), EC 5.3.1.1
   Dihydroxyacetone phosphate ⇌ Glyceraldehyde 3-phosphate  (cytosol)
   Genes: lp_0791 [lp_0791_LLMG_RS07185]
   KEGG R01015; MetaNetX MNXR104918

4. Glyceraldehyde-3-phosphate dehydrogenase (GAPD), EC 1.2.1.12, 1.2.1.59
   Glyceraldehyde 3-phosphate + NAD+ + Phosphate ⇌ 3-Phospho-D-glyceroyl phosphate + H+ + NADH  (cytosol)
   Genes: lp_0789 [lp_0789_LLMG_RS12755]
   KEGG R01061; MetaNetX MNXR100040

5. Phosphoglycerate kinase (PGK), EC 2.7.2.3
   3-Phospho-D-glycerate + ATP ⇌ 3-Phospho-D-glyceroyl phosphate + ADP  (cytosol)
   Genes: lp_0790 [lp_0790_LLMG_RS01325]
   KEGG R01512; MetaNetX MNXR102538

6. Phosphoglycerate mutase (PGM), EC 5.4.2.1, 5.4.2.11, 5.4.2.12
   D-Glycerate 2-phosphate ⇌ 3-Phospho-D-glycerate  (cytosol)
   Genes: lp_2170 [lp_2170_LLMG_RS09625] or lp_0900 [lp_0900_LLMG_RS07955] or lp_3170 [lp_3170_LLMG_RS01830]
   KEGG R01518; MetaNetX MNXR102547

7. Enolase (ENO), EC 4.2.1.11
   D-Glycerate 2-phosphate ⇌ H2O + Phosphoenolpyruvate  (cytosol)
   Genes: lp_0792 [lp_0792_LLMG_RS03215]
   KEGG R00658; MetaNetX MNXR97932

8. Glucose-6-phosphate isomerase (PGI), EC 5.3.1.9
   D-Glucose 6-phosphate ⇌ D-Fructose 6-phosphate  (cytosol)
   Genes: lp_2502 [lp_2502_LLMG_RS12290]
   MetaNetX MNXR102535

9. Phosphofructokinase (PFK), EC 2.7.1.11
   ATP + D-Fructose 6-phosphate → ADP + D-Fructose 1,6-bisphosphate + H+  (cytosol)
   Genes: lp_1898 [lp_1898_LLMG_RS05680]
   MetaNetX MNXR102507

Genes: lp_2096, lp_0791, lp_1898, lp_2170, lp_0900, lp_3170, lp_0790, lp_0789, lp_0792, lp_0330, lp_2502